metacyc_16_0_correct_with_REVERSE (sthiele/pyasp), a genome-scale metabolic model of an organism or community that the file does not name: subsystems with one or two reactions (part 1 of 8)
The model file names no subsystems; reactions are grouped by the subsystem or pathway that their identifiers have in BiGG, VMH, KEGG or MetaCyc, so a group may be only a fragment of its pathway.

pinitol biosynthesis I
1. RXN-12208
   D-ononitol: C7H14O6 => D-pinitol: C7H14O6  (CCO-CYTOSOL)

scopoletin biosynthesis
1. feruloyl-coA 6'-hydroxylase (RXN-12349)
   feruloyl-CoA: C31H40N7O19P3S + 2-oxoglutarate: C5H4O5 + oxygen: O2 => 6+-hydroxyferuloyl-CoA: C31H40N7O20P3S + succinate: C4H4O4 + CO2: CO2  (CCO-CYTOSOL)
2. RXN-12350
   6+-hydroxyferuloyl-CoA: C31H40N7O20P3S => scopoletin: C10H8O4 + coenzyme A: C21H32N7O16P3S  (CCO-CYTOSOL)

umbelliferone biosynthesis
1. 4-coumaroyl-CoA 2'-hydroxylase (RXN-12963)
   4-coumaroyl-CoA: C30H38N7O18P3S + 2-oxoglutarate: C5H4O5 + oxygen: O2 <=> 2,4-dihydroxycinnamoyl-CoA: C30H38N7O19P3S + succinate: C4H4O4 + CO2: CO2  (CCO-CYTOSOL)
2. RXN-12965
   2,4-dihydroxycinnamoyl-CoA: C30H38N7O19P3S => umbelliferone: C9H6O3 + coenzyme A: C21H32N7O16P3S  (CCO-CYTOSOL)

indole-3-acetate inactivation VII
1. RXN-9130
   2-oxindole-3-acetate: C10H8NO3 => dioxindole-3-acetate: C10H8NO4  (CCO-CYTOSOL)
2. RXN-9131
   dioxindole-3-acetate: C10H8NO4 + a glucosylated glucose acceptor: => a dioxindole-3-acetyl-3-O-hexose: C16H19NO9 + a non glucosylated glucose acceptor:  (CCO-CYTOSOL)

dalcochinin biosynthesis
1. RXN-9165
   unknown isoflavone: => dalcochinin-8+-O-beta-glucoside: C29H34O12  (CCO-CYTOSOL)
2. RXN-9162
   dalcochinin-8+-O-beta-glucoside: C29H34O12 + H2O: H2O => dalcochinin: C23H24O7 + D-glucose: C6H12O6  (CCO-CYTOSOL)

lacinilene C biosynthesis
1. RXN-9186
   (+)-delta-cadinene: C15H24 => 2,7-dihydroxycadalene: C15H18O2  (CCO-CYTOSOL)
2. RXN-9187
   2,7-dihydroxycadalene: C15H18O2 => lacinilene C: C15H18O3  (CCO-CYTOSOL)

geranyl acetate biosynthesis
1. RXN-9192
   geraniol: C10H18O + acetyl-CoA: C23H34N7O17P3S => geranyl acetate: C12H20O2 + coenzyme A: C21H32N7O16P3S  (CCO-CYTOSOL)
2. RXN-9194
   geranyl acetate: C12H20O2 + H2O: H2O => H+: H + geraniol: C10H18O + acetate: C2H3O2  (CCO-CYTOSOL)

geraniol and geranial biosynthesis
1. geraniol:NADP+ oxidoreductase (GERANIOL-DEHYDROGENASE-RXN)
   geraniol: C10H18O + NADP+: C21H25N7O17P3 => geranial: C10H16O + NADPH: C21H26N7O17P3 + H+: H  (CCO-CYTOSOL)
2. rxn07888 (RXN-9193)
   geranial: C10H16O <=> neral: C10H16O  (CCO-CYTOSOL)

t-anethole biosynthesis
1. anol synthase (RXN-11264)
   coumaryl acetate: C11H12O3 + NADPH: C21H26N7O17P3 => anol: C9H10O + acetate: C2H3O2 + NADP+: C21H25N7O17P3  (CCO-CYTOSOL)
2. RXN-9312
   anol: C9H10O + S-adenosyl-L-methionine: C15H23N6O5S => t-anethole: C10H12O + H+: H + S-adenosyl-L-homocysteine: C14H20N6O5S  (CCO-CYTOSOL)

wax esters biosynthesis I
1. fatty acyl-CoA reductase (alcohol-forming) (RXN-9344)
   a long-chain acyl-CoA: + NADPH: C21H26N7O17P3 + 2 H+: H + 2 H+: H => a long-chain alcohol: + coenzyme A: C21H32N7O16P3S + NADP+: C21H25N7O17P3 + H+: H  (CCO-CYTOSOL)

rhodoquinone-10 biosynthesis
1. RXN-9354
   ubiquinone-10: C59H90O4 + ammonia: H3N + H2O: H2O => 6 H+: H + rhodoquinone-10: C58H89NO3 + CO2: CO2  (CCO-CYTOSOL)

rhodoquinone-9 biosynthesis
1. RXN-9357
   ubiquinone-9: C54H82O4 + ammonia: H3N + H2O: H2O => 6 H+: H + rhodoquinone-9: C53H81NO3 + CO2: CO2  (CCO-CYTOSOL)

bacillibactin biosynthesis
1. RXN-9376
   glycine: C2H5NO2 + ATP: C10H12N5O13P3 <=> glycyl-AMP: C12H16N6O8P + diphosphate: HO7P2  (CCO-CYTOSOL)
2. RXN-9377
   L-threonine: C4H9NO3 + ATP: C10H12N5O13P3 <=> L-threonyl-AMP: C14H20N6O9P + diphosphate: HO7P2  (CCO-CYTOSOL)

norspermidine biosynthesis
1. carboxynorspermidine dehydrogenase (RXN-11565)
   L-aspartate-semialdehyde: C4H7NO3 + propane-1,3-diamine: C3H12N2 + NADPH: C21H26N7O17P3 + H+: H => carboxynorspermidine: C7H19N3O2 + NADP+: C21H25N7O17P3 + H2O: H2O  (CCO-CYTOSOL)
2. carboxynorspermidine carboxy-lyase (norspermidine-forming) (RXN-9380)
   H+: H + carboxynorspermidine: C7H19N3O2 => norspermidine: C6H20N3 + CO2: CO2  (CCO-CYTOSOL)

glutaminyl-tRNAgln biosynthesis via transamidation
1. RXN-9386
   tRNAgln: + L-glutamate: C5H8NO4 + ATP: C10H12N5O13P3 => L-glutamyl-tRNAGln: + AMP: C10H12N5O7P + diphosphate: HO7P2  (CCO-CYTOSOL)

sterigmatocystin biosynthesis
1. RXN-9495
   versicolorin B: C18H11O7 + NADPH: C21H26N7O17P3 => 3 H+: H + versicolorin A: C18H9O7 + NADP+: C21H25N7O17P3  (CCO-CYTOSOL)
2. RXN-9496
   versicolorin A: C18H9O7 => 6-demethylsterigmatocystin: C17H10O6  (CCO-CYTOSOL)

aflatoxins B1 and G1 biosynthesis
1. 8-O-methylsterigmatocystin,NADPH:O2 oxidoreductase (aflatoxin-B forming) (RXN-9497)
   2 H+: H + 8-O-methylsterigmatocystin: C19H14O6 + 2 NADPH: C21H26N7O17P3 + 2 oxygen: O2 => aflatoxin B1: C17H12O6 + 2 NADP+: C21H25N7O17P3 + H2O: H2O + CO2: CO2 + methanol: CH4O  (CCO-CYTOSOL)
2. RXN-9498
   8-O-methylsterigmatocystin: C19H14O6 => aflatoxin G1: C17H12O7  (CCO-CYTOSOL)

homofuraneol biosynthesis
1. RXN-9560
   norfuraneol: C5H5O3 + acetaldehyde: C2H4O => (2E)-2-ethylidene-4-hydroxy-5-methyl-3(2H)-furanone: C7H7O3 + H2O: H2O  (CCO-CYTOSOL)
2. RXN-9564
   (2E)-2-ethylidene-4-hydroxy-5-methyl-3(2H)-furanone: C7H7O3 + NADPH: C21H26N7O17P3 + H+: H => homofuraneol: C7H9O3 + NADP+: C21H25N7O17P3  (CCO-CYTOSOL)

trehalose biosynthesis VII
1. RXN-9613
   UDP-D-glucose: C15H22N2O17P2 + D-glucose: C6H12O6 => trehalose: C12H22O11 + UDP: C9H11N2O12P2 + H+: H  (CCO-CYTOSOL)

nitrilotriacetate degradation
1. nitrilotriacetate monooxygenase (RXN-9508)
   nitrilotriacetate: C6H6NO6 + oxygen: O2 + FMNH2: C17H21N4O9P => iminodiacetate: C4H6NO4 + glyoxylate: C2HO3 + H2O: H2O + FMN: C17H18N4O9P  (CCO-CYTOSOL)
2. RXN-9710
   iminodiacetate: C4H6NO4 + H2O: H2O => 2 H+: H + glycine: C2H5NO2 + glyoxylate: C2HO3  (CCO-CYTOSOL)

Flavone and flavonol biosynthesis
1. rxn04640 (RXN-9713)
   apigenin: C15H9O5 => isovitexin: C21H19O10  (CCO-CYTOSOL)
2. UDPglucose:flavonol 3-O-D-glucosyltransferase (RXN-10787)
   UDP-D-glucose: C15H22N2O17P2 + quercetin: C15H9O7 <=> H+: H + quercetin 3+-O-glucoside: C21H19O12 + UDP: C9H11N2O12P2  (CCO-CYTOSOL)

capsiconiate biosynthesis
1. RXN-9719
   H+: H + coniferyl alcohol: C10H12O3 + 8-methylnonenoate: C10H17O2 => capsiconiate: C20H28O4 + H2O: H2O  (CCO-CYTOSOL)

ethanedisulfonate degradation
1. RXN-9734
   ethanedisulfonate: C2H4O6S2 + oxygen: O2 + NADH: C21H27N7O14P2 => sulfoacetaldehyde: C2H3O4S + sulfite: O3S + NAD+: C21H26N7O14P2 + H2O: H2O  (CCO-CYTOSOL)

methylthiopropanonate degradation II (demethylation)
1. RXN-9738
   3-S-methylmercaptopropionate: C4H7O2S + tetrahydrofolate: C19H21N7O6 => 3-mercaptopropionate: C3H5O2S + 5-methyl-tetrahydrofolate: C20H23N7O6  (CCO-CYTOSOL)

dimethyl sulfoxide degradation
1. RXN-9739
   dimethyl sulfoxide: C2H6OS + NADH: C21H27N7O14P2 + H+: H => dimethyl sulfide: C2H6S + H2O: H2O + NAD+: C21H26N7O14P2  (CCO-CYTOSOL)

dimethylsulfoniopropanoate biosynthesis II (Spartina)
1. RXN-9756
   H+: H + S-methyl-L-methionine: C6H14NO2S => DMSP-amine: C5H15NS + CO2: CO2  (CCO-CYTOSOL)
2. RXN-9757
   DMSP-amine: C5H15NS + oxygen: O2 + H2O: H2O => H+: H + 3-dimethylsulfoniopropionaldehyde: C5H11OS + ammonia: H3N + hydrogen peroxide: H2O2  (CCO-CYTOSOL)

dimethylsulfoniopropanoate biosynthesis I (Wollastonia)
1. RXN-9759
   S-methyl-L-methionine: C6H14NO2S + a 2-oxo carboxylate: + H+: H => 3-dimethylsulfoniopropionaldehyde: C5H11OS + CO2: CO2 + a standard alpha amino acid:  (CCO-CYTOSOL)
2. RXN-9758
   3-dimethylsulfoniopropionaldehyde: C5H11OS + H2O: H2O + NAD+: C21H26N7O14P2 => dimethylsulfoniopropionate: C5H10O2S + NADH: C21H27N7O14P2 + 2 H+: H  (CCO-CYTOSOL)

dimethylsulfoniopropanoate degradation II (cleavage)
1. RXN-9761
   dimethylsulfoniopropioyl-CoA: C26H41N7O17P3S2 + 2 H2O: H2O => 2 H+: H + dimethyl sulfide: C2H6S + 3-hydroxypropionate: C3H5O3 + coenzyme A: C21H32N7O16P3S  (CCO-CYTOSOL)
2. Dimethylsulfoniopropioyl-CoA synthase (RXN-9760)
   H+: H + dimethylsulfoniopropionate: C5H10O2S + coenzyme A: C21H32N7O16P3S => dimethylsulfoniopropioyl-CoA: C26H41N7O17P3S2 + H2O: H2O  (CCO-CYTOSOL)

thiazole biosynthesis I (facultative anaerobic bacteria)
1. RXN-9788
   a [ThiI sulfur-carrier protein]-S-sulfanylcysteine: + a carboxy-adenylated-[ThiS sulfur-carrier protein]: => a thiocarboxy-adenylated-[ThiS-Protein]: + a ThiI sulfur-carrier protein: + AMP: C10H12N5O7P  (CCO-CYTOSOL)
2. 2-iminoacetate synthase (RXN-11319)
   L-tyrosine: C9H11NO3 + S-adenosyl-L-methionine: C15H23N6O5S + a reduced electron acceptor: => 2-iminoacetate: C2H2NO2 + 4-methylphenol: C7H8O + 5+-deoxyadenosine: C10H13N5O3 + L-methionine: C5H11NO2S + an oxidized electron acceptor: + 2 H+: H  (CCO-CYTOSOL)

superpathway of polymethylated quercetin/quercetagetin glucoside biosynthesis (Chrysosplenium)
1. 3,7-dimethylquercetagetin 3'-methyltransferase (RXN-9815)
   3,7-di-methylquercetagetin: C17H14O8 + S-adenosyl-L-methionine: C15H23N6O5S => H+: H + 3,7,3+-tri-methylquercetagetin: C18H16O8 + S-adenosyl-L-homocysteine: C14H20N6O5S  (CCO-CYTOSOL)
2. 3,7,3'-trimethylquercetagetin 6-methyltransferase (RXN-9817)
   3,7,3+-tri-methylquercetagetin: C18H16O8 + S-adenosyl-L-methionine: C15H23N6O5S => H+: H + 3,6,7,3+-tetra-methylquercetagetin: C19H18O8 + S-adenosyl-L-homocysteine: C14H20N6O5S  (CCO-CYTOSOL)

indican biosynthesis
1. RXN-9819
   indole: C8H7N + oxygen: O2 + 2 NADH: C21H27N7O14P2 => cis-indole-2,3-dihydrodiol: C8H9NO2 + 2 NAD+: C21H26N7O14P2  (CCO-CYTOSOL)
2. RXN-9818
   cis-indole-2,3-dihydrodiol: C8H9NO2 => indoxyl: C8H7NO + H2O: H2O  (CCO-CYTOSOL)

indigo biosynthesis
1. RXN-9820
   2 indoxyl: C8H7NO + oxygen: O2 => indigo: C16H10N2O2 + 2 H2O: H2O  (CCO-CYTOSOL)

1,3-dichlorobenzene degradation
1. RXN-9853
   1,3-dichlorobenzene: C6H4Cl2 + oxygen: O2 + NADH: C21H27N7O14P2 + H+: H => 1,3-dichlorobenzene dihydrodiol: C6H6O2Cl2 + NAD+: C21H26N7O14P2  (CCO-CYTOSOL)
2. RXN-9854
   1,3-dichlorobenzene dihydrodiol: C6H6O2Cl2 + NAD+: C21H26N7O14P2 => 3,5-dichlorocatechol: C6H4O2Cl2 + NADH: C21H27N7O14P2 + H+: H  (CCO-CYTOSOL)

chlorobenzene degradation
1. rxn04671 (RXN-9858)
   chlorobenzene: C6H5Cl + oxygen: O2 + NADH: C21H27N7O14P2 + H+: H => 3-chlorobenzene dihydrodiol: C6H7O2Cl + NAD+: C21H26N7O14P2  (CCO-CYTOSOL)
2. cis-1,2-dihydrobenzene-1,2-diol:NAD+ oxidoreductase (RXN-9859)
   3-chlorobenzene dihydrodiol: C6H7O2Cl + NAD+: C21H26N7O14P2 => 3-chlorocatechol: C6H5O2Cl + NADH: C21H27N7O14P2 + H+: H  (CCO-CYTOSOL)

1,2,4,5-tetrachlorobenzene degradation
1. RXN-9875
   1,2,4,5-tetrachlorobenzene: C6H2Cl4 + oxygen: O2 + NADH: C21H27N7O14P2 + H+: H => 1,2,4,5-tetrachlorobenzene dihydrodiol: C6H4O2Cl4 + NAD+: C21H26N7O14P2  (CCO-CYTOSOL)
2. RXN-9876
   1,2,4,5-tetrachlorobenzene dihydrodiol: C6H4O2Cl4 => 2 H+: H + 3,4,6-trichlorocatechol: C6H2O2Cl3 + chloride: Cl  (CCO-CYTOSOL)

1,2,4-trichlorobenzene degradation
1. rxn04646 (RXN-9877)
   1,2,4-trichlorobenzene: C6H3Cl3 + oxygen: O2 + NADH: C21H27N7O14P2 + H+: H => 1,2,4-trichlorobenzene dihydrodiol: C6H5O2Cl3 + NAD+: C21H26N7O14P2  (CCO-CYTOSOL)
2. cis-1,2-dihydrobenzene-1,2-diol:NAD+ oxidoreductase (RXN-9880)
   1,2,4-trichlorobenzene dihydrodiol: C6H5O2Cl3 + NAD+: C21H26N7O14P2 => 3,4,6-trichlorocatechol: C6H2O2Cl3 + NADH: C21H27N7O14P2 + 2 H+: H  (CCO-CYTOSOL)

1,2-dichlorobenzene degradation
1. RXN-9878
   1,2-dichlorobenzene: C6H4Cl2 + oxygen: O2 + NADH: C21H27N7O14P2 + H+: H => 1,2-dichlorobenzene dihydrodiol: C6H6O2Cl2 + NAD+: C21H26N7O14P2  (CCO-CYTOSOL)
2. RXN-9879
   1,2-dichlorobenzene dihydrodiol: C6H6O2Cl2 + NAD+: C21H26N7O14P2 => 3,4-dichlorocatechol: C6H4O2Cl2 + NADH: C21H27N7O14P2 + H+: H  (CCO-CYTOSOL)

L-carnitine biosynthesis
1. N6,N6,N6-Trimethyl-L-lysine,2-oxoglutarate:oxygen oxidoreductase (TRIMETHYLLYSINE-DIOXYGENASE-RXN)
   N6,N6,N6-trimethyl-L-lysine: C9H21N2O2 + 2-oxoglutarate: C5H4O5 + oxygen: O2 => 3-hydroxy-N6,N6,N6-trimethyl-L-lysine: C9H21N2O3 + succinate: C4H4O4 + CO2: CO2  (CCO-CYTOSOL)
2. 5,10-Methylenetetrahydrofolate:glycine hydroxymethyltransferase (RXN-9896)
   3-hydroxy-N6,N6,N6-trimethyl-L-lysine: C9H21N2O3 => 4-trimethylammoniobutanal: C7H16NO + glycine: C2H5NO2  (CCO-CYTOSOL)

3-chlorotoluene degradation I
1. RXN-9906
   3-chlorotoluene: C7H7Cl + oxygen: O2 + NADH: C21H27N7O14P2 + H+: H => 5-chloro-3-methyl benzene dihydrodiol: C7H9O2Cl + NAD+: C21H26N7O14P2  (CCO-CYTOSOL)
2. RXN-9907
   5-chloro-3-methyl benzene dihydrodiol: C7H9O2Cl + NAD+: C21H26N7O14P2 => 5-chloro-3-methylcatechol: C7H7O2Cl + NADH: C21H27N7O14P2 + H+: H  (CCO-CYTOSOL)

pyruvate fermentation to acetoin III
1. pyruvate decarboxylase (acetoin-forming) (RXN0-2022)
   H+: H + pyruvate: C3H3O3 + acetaldehyde: C2H4O => acetoin: C4H8O2 + CO2: CO2  (CCO-CYTOSOL)
2. Acetaldehyde condensation (RXN3O-470)
   2 acetaldehyde: C2H4O => acetoin: C4H8O2  (CCO-CYTOSOL)

tRNA-uridine 2-thiolation (bacteria)
1. RXN0-2023
   a tRNA uridine34: + a [TusE sulfur carrier protein]-S-sulfanylcysteine: + ATP: C10H12N5O13P3 => a tRNA 2-thiouridine34: + a [TusE sulfur carrier protein]-L-cysteine: + AMP: C10H12N5O7P + diphosphate: HO7P2  (CCO-CYTOSOL)
2. tRNA (5-methylaminomethyl-2-thiouridylate)-methyltransferase (RXN0-5144)
   a tRNA containing 5-carboxymethylaminomethyl-2-thiouridine: + S-adenosyl-L-methionine: C15H23N6O5S => S-adenosyl-L-homocysteine: C14H20N6O5S + tRNA containing 5-methylaminomethyl-2-thiouridylate:  (CCO-CYTOSOL)

L-ascorbate degradation I (bacterial, anaerobic)
1. L-ascorbate transport via PEP:Pyr PTS (RXN0-2461)
   phosphoenolpyruvate: C3H2O6P [CCO-CYTOSOL] + L-ascorbate: C6H7O6 [CCO-PERI-BAC] => L-ascorbate-6-phosphate: C6H6O9P [CCO-CYTOSOL] + pyruvate: C3H3O3 [CCO-CYTOSOL]
2. L-ascorbate 6-phosphate lactonase (RXN0-5214)
   L-ascorbate-6-phosphate: C6H6O9P + H2O: H2O => 3-keto-L-gulonate 6-phosphate: C6H8O10P  (CCO-CYTOSOL)

Thiamine metabolism
1. Thiamin diphosphate phosphohydrolase (RXN0-3542)
   thiamin diphosphate: C12H16N4O7P2S + H2O: H2O => H+: H + thiamin phosphate: C12H16N4O4PS + phosphate: HO4P  (CCO-CYTOSOL)
2. Thiamin:beta 2-methyl-4-aminopyrimidine-5-methenyltransferase (THIAMIN-PYRIDINYLASE-RXN)
   thiamin: C12H17N4OS + pyridine: C5H5N <=> heteropyrithiamine: C11H13N4 + 4-methyl-5-(beta-hydroxyethyl)thiazole: C6H9NOS  (CCO-CYTOSOL)

superpathway of polyamine biosynthesis I
1. S-adenosylmethioninamine:cadaverine 3-aminopropyltransferase (RXN0-5217)
   cadaverine: C5H16N2 + S-adenosyl-L-methioninamine: C14H24N6O3S => H+: H + aminopropylcadaverine: C8H24N3 + S-methyl-5+-thioadenosine: C11H15N5O3S  (CCO-CYTOSOL)
2. L-Lysine carboxy-lyase (LYSDECARBOX-RXN)
   H+: H + L-lysine: C6H15N2O2 => CO2: CO2 + cadaverine: C5H16N2  (CCO-CYTOSOL)

L-galactonate degradation
1. L-galactonate oxidoreductase (RXN0-5229)
   L-galactonate: C6H11O7 + NAD+: C21H26N7O14P2 => H+: H + D-tagaturonate: C6H9O7 + NADH: C21H27N7O14P2  (CCO-CYTOSOL)

oleate beta-oxidation (thioesterase-dependent, yeast)
1. RXN0-5391
   2-trans,5-cis-tetradecadienoyl-CoA: C35H54N7O17P3S <=> 3,5-tetradecadienoyl-CoA: C35H54N7O17P3S  (CCO-CYTOSOL)
2. RXN0-5390
   3,5-tetradecadienoyl-CoA: C35H54N7O17P3S + H2O: H2O => H+: H + 3,5-tetradecadienoate: C14H23O2 + coenzyme A: C21H32N7O16P3S  (CCO-CYTOSOL)

oleate beta-oxidation
1. RXN0-5393
   2-trans,5-cis-tetradecadienoyl-CoA: C35H54N7O17P3S + H2O: H2O => 3-hydroxy-5-cis-tetradecenoyl-CoA: C35H56N7O18P3S  (CCO-CYTOSOL)

autoinducer AI-2 degradation
1. RXN0-5461
   4,5-dihydroxy-2,3-pentanedione: C5H8O4 + ATP: C10H12N5O13P3 => H+: H + P-DPD: C5H7O7P + ADP: C10H12N5O10P2  (CCO-CYTOSOL)

sedoheptulose bisphosphate bypass
1. ATP:Sedoheptulose 7-phosphate 1-phosphotransferase (RXN0-6541)
   D-sedoheptulose-7-phosphate: C7H13O10P + ATP: C10H12N5O13P3 => H+: H + D-sedoheptulose-1,7-bisphosphate: C7H12O13P2 + ADP: C10H12N5O10P2  (CCO-CYTOSOL)

5'-deoxyadenosine degradation II
1. 5'-deoxyadenosine nuclosidase (RXN0-6550)
   5+-deoxyadenosine: C10H13N5O3 + H2O: H2O => 5-deoxy-D-ribose: C5H10O4 + adenine: C5H5N5  (CCO-CYTOSOL)

curcumin degradation
1. NADPH-dependent curcumin reductase (RXN0-6676)
   curcumin: C21H20O6 + NADPH: C21H26N7O17P3 + H+: H => dihydrocurcumin: C21H22O6 + NADP+: C21H25N7O17P3  (CCO-CYTOSOL)
2. NADPH-dependent dihydrocurcumin reductase (RXN0-6677)
   dihydrocurcumin: C21H22O6 + NADPH: C21H26N7O17P3 + H+: H => tetrahydrocurcumin: C21H24O6 + NADP+: C21H25N7O17P3  (CCO-CYTOSOL)

hydrogen sulfide biosynthesis I
1. RXN0-6945
   2 H+: H + 3-mercaptopyruvate: C3H3O3S => pyruvate: C3H3O3 + hydrogen sulfide: H2S  (CCO-CYTOSOL)

muropeptide degradation
1. RXN0-961
   L-Ala-gamma-D-Glu-Dap: C15H25N4O8 + H2O: H2O => L-Ala-D-Glu: C8H13N2O5 + meso-diaminopimelate: C7H14N2O4  (CCO-CYTOSOL)
2. L-alanyl-gamma-glutamate epimerase (RXN0-5228)
   L-Ala-D-Glu: C8H13N2O5 <=> L-Ala-L-Glu: C8H13N2O5  (CCO-CYTOSOL)

Biosynthesis of type II polyketide products
1. rxn04528 (RXN1A0-6318)
   5-deoxy-dihydrokalafungin: C16H15O5 + oxygen: O2 => dihydrokalafungin: C16H13O6 + H2O: H2O  (CCO-CYTOSOL)

mycothiol-mediated detoxification
1. RXN1G-0
   mycothiol: C17H30N2O12S + monobromobimane: C10H11N2O2Br => H+: H + mycothiol-bimane conjugate: C27H40N4O14S + Br-: Br  (CCO-CYTOSOL)
2. RXN1G-186
   mycothiol-bimane conjugate: C27H40N4O14S + H2O: H2O => 1-(2-amino-2-deoxy-alpha-D-glucopyranoside)-1D-myo-inositol: C12H24NO10 + bimane N-acetylcysteinyl conjugate: C15H18N3O5S  (CCO-CYTOSOL)

anthranilate degradation III (anaerobic)
1. Anthranilate:CoA ligase (AMP-forming) (AMINOBENZCOALIG-RXN)
   anthranilate: C7H6NO2 + coenzyme A: C21H32N7O16P3S + ATP: C10H12N5O13P3 <=> 2-aminobenzoyl-CoA: C28H37N8O17P3S + AMP: C10H12N5O7P + diphosphate: HO7P2  (CCO-CYTOSOL)
2. rxn03865 (AMBENCOATHAUERA-RXN)
   2 H+: H + 2-aminobenzoyl-CoA: C28H37N8O17P3S <=> benzoyl-CoA: C28H36N7O17P3S + ammonia: H3N  (CCO-CYTOSOL)

mycothiol oxidation
1. RXN1G-6
   2 mycothiol: C17H30N2O12S + hydrogen peroxide: H2O2 => mycothione: C34H58N4O24S2 + 2 H2O: H2O  (CCO-CYTOSOL)

1,8-cineole degradation
1. rxn11611 (C04718-C060066-AUTOTRANSFORMATION-RXN)
   1,6,6-trimethyl-2,7-dioxobicyclo-(3,2,2)nonan-3-one: C10H16O3 => 4,5-dihydro-5,5-dimethyl-4-(3-oxobutyl)furan-2(3H)-one: C10H16O3  (CCO-CYTOSOL)
2. RXN-4342
   2 H+: H + 1,8-cineole: C10H18O + oxygen: O2 => 6-endo-hydroxycineole: C10H18O2 + H2O: H2O  (CCO-CYTOSOL)

fatty acid alpha-oxidation III
1. RXN3O-4042
   a phytoceramide: => an alpha hydroxyphytoceramide:  (CCO-CYTOSOL)

VTC2 cycle
1. RXN4FS-12
   GDP-L-galactose: C16H23N5O16P2 + alpha-D-mannose 1-phosphate: C6H11O9P => GDP-alpha-D-mannose: C16H23N5O16P2 + alpha-L-galactose-1-phosphate: C6H11O9P  (CCO-CYTOSOL)

extended VTC2 cycle
1. RXN4FS-13
   GDP-L-galactose: C16H23N5O16P2 + alpha-D-glucose 1-phosphate: C6H11O9P => alpha-L-galactose-1-phosphate: C6H11O9P + GDP-alpha-D-glucose: C16H23N5O16P2  (CCO-CYTOSOL)
2. GDP-alpha-D-glucose 2-epimerase (RXN4FS-14)
   GDP-alpha-D-glucose: C16H23N5O16P2 => GDP-alpha-D-mannose: C16H23N5O16P2  (CCO-CYTOSOL)

parathion degradation
1. rxn03721 (ARYLDIALKYL-PHOSPHATASE-RXN)
   parathion: C10H14NO5PS + H2O: H2O => 2 H+: H + diethylthiophosphate: C4H10O3PS + 4-nitrophenol: C6H4NO3  (CCO-CYTOSOL)
2. rxn03782 (PHOSPHO-DETHIO-RXN)
   diethylthiophosphate: C4H10O3PS + H2O: H2O => diethylphosphate: C4H10O4P + hydrogen sulfide: H2S  (CCO-CYTOSOL)

protocatechuate degradation I (meta-cleavage pathway)
1. Protocatechuate:oxygen 4,5-oxidoreductase (decyclizing) (PROTOCATECHUATE-45-DIOXYGENASE-RXN)
   oxygen: O2 + protocatechuate: C7H5O4 => H+: H + 2-hydroxy-4-carboxymuconate-6-semialdehyde: C7H4O6  (CCO-CYTOSOL)
2. 2-Hydroxy-2-hydropyrone-4,6-dicarboxylate lyase (decyclizing) (R107-RXN)
   2-hydroxy-4-carboxymuconate-6-semialdehyde: C7H4O6 => 2-hydroxy-4-carboxymuconate semialdehyde hemiacetal: C7H4O6  (CCO-CYTOSOL)

Sulfur metabolism
1. 3'-Phospho-5'-adenylyl sulfate 3'(2')-phosphohydrolase (R163-RXN)
   phosphoadenosine-5+-phosphosulfate: C10H11N5O13P2S + H2O: H2O <=> adenosine 5+-phosphosulfate: C10H12N5O10PS + phosphate: HO4P  (CCO-CYTOSOL)
2. Adenylylsulfate sulfohydrolase (ADENYLYLSULFATASE-RXN)
   adenosine 5+-phosphosulfate: C10H12N5O10PS + H2O: H2O <=> 2 H+: H + sulfate: O4S + AMP: C10H12N5O7P  (CCO-CYTOSOL)

sulfur disproportionation I (anaerobic)
1. R164-RXN
   2 S0: S + 3 H2O: H2O => sulfite: O3S + hydrogen sulfide: H2S + 4 H+: H  (CCO-CYTOSOL)

dissimilatory sulfate reduction II (to thiosulfate)
1. R186-RXN
   trithionate: O6S3 + a reduced electron acceptor: + bisulfite: HO3S => thiosulfate: HO3S2 + an oxidized electron acceptor:  (CCO-CYTOSOL)
2. bisulfite reductase (HYDROGENSULFITE-REDUCTASE-RXN)
   OH-: HO + 2 H2O: H2O + an oxidized electron acceptor: + trithionate: O6S3 <=> 3 bisulfite: HO3S + a reduced electron acceptor:  (CCO-CYTOSOL)

ethanol degradation III
1. RXN66-2
   ethanol: C2H6O + oxygen: O2 + NADPH: C21H26N7O17P3 + H+: H => acetaldehyde: C2H4O + 2 H2O: H2O + NADP+: C21H25N7O17P3  (CCO-CYTOSOL)

galena oxidation
1. R261-RXN
   2 sulfate: O4S + 2 galena: PbS + oxygen: O2 + 8 H+: H => 2 anglesite: Pb(SO4) + 2 H2O: H2O + 2 hydrogen sulfide: H2S  (CCO-CYTOSOL)

L-arginine degradation VI (arginase 2 pathway)
1. L-glutamate 5-semialdehyde dehydratase (spontaneous) (SPONTPRO-RXN)
   L-glutamate gamma-semialdehyde: C5H9NO3 <=> H+: H + H2O: H2O + (S)-1-pyrroline-5-carboxylate: C5H6NO2  (CCO-CYTOSOL)
2. L-Proline:NAD+ 5-oxidoreductase (PYRROLINECARBREDUCT-RXN)
   (S)-1-pyrroline-5-carboxylate: C5H6NO2 + NAD(P)H: + 2 H+: H => L-proline: C5H9NO2 + NAD(P)+:  (CCO-CYTOSOL)

cyclohexane-1-carboxylate degradation (anaerobic)
1. R281-RXN
   cyclohexane-1-carboxylate: C7H11O2 + coenzyme A: C21H32N7O16P3S + ATP: C10H12N5O13P3 + H2O: H2O => H+: H + cyclohexane-1-carboxyl-CoA: C28H42N7O17P3S + AMP: C10H12N5O7P + 2 phosphate: HO4P  (CCO-CYTOSOL)
2. R282-RXN
   cyclohexane-1-carboxyl-CoA: C28H42N7O17P3S + an oxidized electron acceptor: => cyclohex-1-ene-1-carboxyl-CoA: C28H40N7O17P3S + a reduced electron acceptor:  (CCO-CYTOSOL)

arsonoacetate degradation
1. R425-RXN
   arsonoacetate: C2H3O5As + a reduced electron acceptor: => arsenite: H2O3As + acetate: C2H3O2 + an oxidized electron acceptor:  (CCO-CYTOSOL)

atrazine degradation II
1. R461-RXN
   2 H+: H + atrazine: C8H14N5Cl + oxygen: O2 => deethylatrazine: C6H10N5Cl + acetaldehyde: C2H4O + H2O: H2O  (CCO-CYTOSOL)
2. R462-RXN
   2 H+: H + atrazine: C8H14N5Cl + oxygen: O2 => deethylsimazine: C5H8N5Cl + acetone: C3H6O + H2O: H2O  (CCO-CYTOSOL)

thiazole biosynthesis III (eukaryotes)
1. RXNQT-4300
   glycine: C2H5NO2 + L-cysteine: C3H7NO2S + NAD+: C21H26N7O14P2 => 2-carboxylate-4-methyl-5-beta-(ethyl adenosine 5-diphosphate) thiazole: C17H19N6O12P2S + nicotinamide: C6H6N2O + L-alanine: C3H7NO2 + 3 H2O: H2O  (CCO-CYTOSOL)
2. RXNQT-4301
   2-carboxylate-4-methyl-5-beta-(ethyl adenosine 5-diphosphate) thiazole: C17H19N6O12P2S + H2O: H2O => AMP: C10H12N5O7P + 4-methyl-5-(2-phosphonooxyethyl)thiazole: C6H8NO4PS + CO2: CO2 + H+: H  (CCO-CYTOSOL)

deethylsimazine degradation
1. rxn06935 (R465-RXN)
   deethylsimazine: C5H8N5Cl + H2O: H2O => H+: H + N-ethylammeline: C5H9N5O + chloride: Cl  (CCO-CYTOSOL)
2. Deisopropylhydroxyatrazine aminohydrolase (R464-RXN)
   N-ethylammeline: C5H9N5O + H2O: H2O => N-ethylammelide: C5H8N4O2 + ammonia: H3N  (CCO-CYTOSOL)

proline betaine degradation
1. R501-RXN
   stachydrine: C7H13NO2 + a demethylated methyl acceptor: + H+: H => monomethyl proline: C6H11NO2 + a methylated methyl acceptor:  (CCO-CYTOSOL)
2. N-methylproline demethylase (R502-RXN)
   monomethyl proline: C6H11NO2 + a demethylated methyl acceptor: + H+: H => L-proline: C5H9NO2 + a methylated methyl acceptor:  (CCO-CYTOSOL)

thiocyanate degradation I
1. R521-RXN
   thiocyanate: CNS + H2O: H2O => cyanate: CNO + hydrogen sulfide: H2S  (CCO-CYTOSOL)

autoinducer AI-2 biosynthesis I
1. RXN-10015
   4,5-dihydroxy-2,3-pentanedione: C5H8O4 => (2R,4S)-2-methyl-2,4-dihydroxydihydrofuran-3-one: C5H8O4  (CCO-CYTOSOL)
2. RXN-10017
   (2R,4S)-2-methyl-2,4-dihydroxydihydrofuran-3-one: C5H8O4 + H2O: H2O => (2R,4S)-2-methyl-2,3,3,4-tetrahydroxytetrahydrofuran: C5H10O5  (CCO-CYTOSOL)

inosine-5'-phosphate biosynthesis III
1. 5-formaminoimidazole-4-carboxamide-1-beta-D-ribofuranosyl (RXN-10066)
   aminoimidazole carboxamide ribonucleotide: C9H13N4O8P + formate: CHO2 + ATP: C10H12N5O13P3 <=> phosphoribosyl-formamido-carboxamide: C10H13N4O9P + ADP: C10H12N5O10P2 + phosphate: HO4P  (CCO-CYTOSOL)

mevalonate pathway II (archaea)
1. phosphomevalonate decarboxylase (RXN-10067)
   mevalonate-5-phosphate: C6H10O7P + H+: H => isopentenyl phosphate: C5H9O4P + CO2: CO2 + H2O: H2O  (CCO-CYTOSOL)
2. ATP:isopentenyl phosphate phosphotransferase (RXN-10068)
   isopentenyl phosphate: C5H9O4P + ATP: C10H12N5O13P3 => isopentenyl diphosphate: C5H9O7P2 + ADP: C10H12N5O10P2  (CCO-CYTOSOL)

Fluorobenzoate degradation
1. 3-fluorocatechol:oxygen 1,2-oxidoreductase (RXN-10118)
   3-fluorocatechol: C6H5O2F + oxygen: O2 <=> 2-fluoromuconate: C6H3O4F + 2 H+: H  (CCO-CYTOSOL)
2. 5-fluoromuconolactone lyase (decyclizing) (RXN-10122)
   2-fluoromuconate: C6H3O4F + H+: H <=> (+)-5-fluoromuconolactone: C6H4O4F  (CCO-CYTOSOL)

resorcinol degradation
1. Benzene-1,2,4-triol:oxygen 1,2-oxidoreductase (decyclizing) (RXN-10137)
   1,2,4-benzenetriol: C6H6O3 + oxygen: O2 => 2 H+: H + 2-maleylacetate: C6H4O5  (CCO-CYTOSOL)

3-chlorocatechol degradation III (meta pathway)
1. RXN-10419
   3-chlorocatechol: C6H5O2Cl + oxygen: O2 => H+: H + 5-chlorocarbonyl-2-hydroxy-penta-2,4-dienate: C6H4O4Cl  (CCO-CYTOSOL)
2. RXN-10420
   5-chlorocarbonyl-2-hydroxy-penta-2,4-dienate: C6H4O4Cl + H2O: H2O => 2 H+: H + (2Z,4E)-5-hydroxyhexa-2,4-dienedioate: C6H4O5 + chloride: Cl  (CCO-CYTOSOL)

3,4-dichlorobenzoate degradation
1. RXN-10427
   3,4-dichlorobenzoate: C7H3O2Cl2 + oxygen: O2 + a reduced electron acceptor: => 3,4-dichlorobenzoate-cis-4,5-diol: C7H5O4Cl2 + an oxidized electron acceptor:  (CCO-CYTOSOL)
2. RXN-10428
   3,4-dichlorobenzoate-cis-4,5-diol: C7H5O4Cl2 => H+: H + 5-chloroprotocatechuate: C7H4O4Cl + chloride: Cl  (CCO-CYTOSOL)

(E,E)-4,8,12-trimethyltrideca-1,3,7,11-tetraene biosynthesis
1. (E,E)-geranyllinalool synthase (RXN-10441)
   all-trans-geranyl-geranyl diphosphate: C20H33O7P2 + H2O: H2O => (E,E)-geranyllinalool: C20H34O + diphosphate: HO7P2  (CCO-CYTOSOL)
2. RXN-8620
   H+: H + (E,E)-geranyllinalool: C20H34O + NADPH: C21H26N7O17P3 + oxygen: O2 => 4,8,12-trimethyl-1,3,7,11-tridecatetraene: C16H26 + but-1-en-3-one: C4H6O + NADP+: C21H25N7O17P3 + 2 H2O: H2O  (CCO-CYTOSOL)

salicylate degradation II
1. rxn07523 (RXN-10446)
   2 H+: H + salicylate: C7H5O3 + oxygen: O2 => gentisate: C7H5O4 + H2O: H2O  (CCO-CYTOSOL)

gentisate degradation II
1. maleylpyruvate hydrolase (RXN-10447)
   maleylpyruvate: C7H4O6 + H2O: H2O <=> H+: H + maleate: C4H2O4 + pyruvate: C3H3O3  (CCO-CYTOSOL)

3-chlorobenzoate degradation III (via gentisate)
1. RXN-10448
   3-chlorobenzoate: C7H4O2Cl + H2O: H2O => H+: H + 3-hydroxybenzoate: C7H5O3 + chloride: Cl  (CCO-CYTOSOL)

tuberonate glucoside biosynthesis
1. RXN-10450
   a jasmonic acid: C12H17O3 + OH-: HO => a 12-hydroxyjasmonate: C12H17O4 + H+: H  (CCO-CYTOSOL)
2. RXN-10690
   UDP-D-glucose: C15H22N2O17P2 + a 12-hydroxyjasmonate: C12H17O4 => tuberonic acid glucoside: C18H27O9 + UDP: C9H11N2O12P2 + H+: H  (CCO-CYTOSOL)

botrydial biosynthesis
1. (2E,6E)-farnesyl-diphosphate diphosphohydrolase (presilphiperfolan-8beta-ol-forming) (RXN-10640)
   (2E,6E)-farnesyl diphosphate: C15H25O7P2 + H2O: H2O => presilphiperfolan-8beta-ol: C15H26O + diphosphate: HO7P2  (CCO-CYTOSOL)
2. RXN-10641
   presilphiperfolan-8beta-ol: C15H26O + 2 oxygen: O2 => botrydial: C17H26O5  (CCO-CYTOSOL)

dihydroconiferyl alcohol biosynthesis
1. RXN-10709
   H+: H + coniferaldehyde: C10H10O3 + NADPH: C21H26N7O17P3 => dihydroconiferyl aldehyde: C10H12O3 + NADP+: C21H25N7O17P3  (CCO-CYTOSOL)
2. RXN-10710
   H+: H + dihydroconiferyl aldehyde: C10H12O3 + NADPH: C21H26N7O17P3 => dihydroconiferyl alcohol: C10H14O3 + NADP+: C21H25N7O17P3  (CCO-CYTOSOL)

arsenate detoxification II
1. arsenate reductase (thioredoxin) (RXN-10737)
   a reduced thioredoxin: + arsenate: HO4As <=> an oxidized thioredoxin: + arsenite: H2O3As  (CCO-CYTOSOL)

Furfural degradation
1. hydroxymethylfurfural reductase (NADH) activity (RXN-10738)
   5-hydroxymethylfurfural: C6H6O3 + NADH: C21H27N7O14P2 + H+: H <=> 2,5-bis-hydroxymethylfuran: C6H8O3 + NAD+: C21H26N7O14P2  (CCO-CYTOSOL)

UDP-beta-L-rhamnose biosynthesis
1. UDP-L-rhamnose:NADP+ 4-oxidoreductase (RXN-10740)
   UDP-4-keto-rhamnose: C15H20N2O16P2 + NADPH: C21H26N7O17P3 + H+: H <=> UDP-L-rhamnose: C15H22N2O16P2 + NADP+: C21H25N7O17P3  (CCO-CYTOSOL)
2. UDPglucose 4,6-hydro-lyase (UDP-GLUCOSE-46-DEHYDRATASE-RXN)
   UDP-D-glucose: C15H22N2O17P2 => H2O: H2O + UDP-4-dehydro-6-deoxy-D-glucose: C15H20N2O16P2  (CCO-CYTOSOL)

quercetin glucoside biosynthesis (Allium)
1. RXN-10788
   UDP-D-glucose: C15H22N2O17P2 + quercetin: C15H9O7 <=> quercetin 4+-O-glucoside: C21H19O12 + UDP: C9H11N2O12P2 + H+: H  (CCO-CYTOSOL)

plumbagin biosynthesis
1. RXN-10796
   acetyl-CoA: C23H34N7O17P3S + 5 malonyl-CoA: C24H33N7O19P3S + 3 H+: H => naphthylisoquinoline alkaloid precursor: C11H10O2 + 6 CO2: CO2 + 6 coenzyme A: C21H32N7O16P3S + oxygen: O2  (CCO-CYTOSOL)
2. RXN-10797
   naphthylisoquinoline alkaloid precursor: C11H10O2 => plumbagine: C11H8O3  (CCO-CYTOSOL)

phosphatidylglycerol degradation
1. phosphatidylglycerol phospholipase C activity (RXN-10807)
   an L-1-phosphatidyl-glycerol: + H2O: H2O <=> a 1,2-diacylglycerol: + sn-glycerol-3-phosphate: C3H7O6P + H+: H  (CCO-CYTOSOL)

homotaurine degradation
1. homotaurine:2-oxoglutarate aminotransferase (RXN-10822)
   homotaurine: C3H9NO3S + 2-oxoglutarate: C5H4O5 => 3-sulfopropanal: C3H5O4S + L-glutamate: C5H8NO4  (CCO-CYTOSOL)
2. 3-sulfopropanal dehydrogenase (RXN-10823)
   3-sulfopropanal: C3H5O4S + NAD(P)+: + H2O: H2O => 3-sulfopropanoate: C3H4O5S + NAD(P)H: + 2 H+: H  (CCO-CYTOSOL)

phaselate biosynthesis
1. RXN-10825
   caffeoyl-CoA: C30H38N7O19P3S + (S)-malate: C4H4O5 => phaselate: C13H10O8 + coenzyme A: C21H32N7O16P3S  (CCO-CYTOSOL)

echinatin biosynthesis
1. S-Adenosyl-L-methionine:licodione 2'-O-methyltransferase (LICODIONE-2-O-METHYLTRANSFERASE-RXN)
   licodione: C15H11O5 + S-adenosyl-L-methionine: C15H23N6O5S => H+: H + 2+-O-methyllicodione: C16H13O5 + S-adenosyl-L-homocysteine: C14H20N6O5S  (CCO-CYTOSOL)
2. RXN-10848
   2+-O-methyllicodione: C16H13O5 => echinatin: C16H14O4  (CCO-CYTOSOL)

superpathway of sulfide oxidation (Acidithiobacillus ferrooxidans)
1. R08677 (RXN-8174)
   intracellular S0: S + glutathione: C10H16N3O6S => S-sulfanylglutathione: C10H16N3O6S2  (CCO-CYTOSOL)
2. RXN-10851
   2 H+: H + 2 S-sulfanylglutathione: C10H16N3O6S2 <=> bisorganyltrisulfane: C20H32N6O12S3 + hydrogen sulfide: H2S  (CCO-CYTOSOL)

tetrathionate oxidation
1. RXN-10852
   tetrathionate: O6S4 + H2O: H2O => thiosulfate: HO3S2 + S0: S + sulfate: O4S + H+: H  (CCO-CYTOSOL)

camptothecin biosynthesis
1. RXN-10859
   strictosidine: C27H35N2O9 => strictosamide: C26H30N2O8 + 2 H2O: H2O + CO2: CO2  (CCO-CYTOSOL)

protocatechuate degradation III (para-cleavage pathway)
1. protocatechuate 2,3-dioxygenase (RXN-10882)
   protocatechuate: C7H5O4 + oxygen: O2 => H+: H + 2-hydroxy-5-carboxymuconate-6-semialdehyde: C7H4O6  (CCO-CYTOSOL)
2. 5-carboxy-2-hydroxymuconate-6-semialdehyde decarboxylase (RXN-10883)
   H+: H + 2-hydroxy-5-carboxymuconate-6-semialdehyde: C7H4O6 => 2-hydroxymuconate-6-semialdehyde: C6H5O4 + CO2: CO2  (CCO-CYTOSOL)

archaetidylinositol biosynthesis
1. archaetidylinositol phosphate synthase (RXN-10933)
   1D-myo-inositol (3)-monophosphate: C6H11O9P + CDP-archaeol: C52H83N3O13P2 => H+: H + archaetidylinositol phosphate: C49H81O14P2 + CMP: C9H12N3O8P  (CCO-CYTOSOL)
2. archaetidylinositol phosphate phosphatase (RXN-10934)
   archaetidylinositol phosphate: C49H81O14P2 + H2O: H2O => archaetidylinositol: C49H82O11P + phosphate: HO4P  (CCO-CYTOSOL)

ascorbate recycling (cytosolic)
1. dehydroascorbate reductase (RXN-10980)
   L-dehydro-ascorbate: C6H6O6 + NADPH: C21H26N7O17P3 => L-ascorbate: C6H7O6 + NADP+: C21H25N7O17P3  (CCO-CYTOSOL)
2. ascorbate oxidase (RXN-10981)
   an oxidized electron acceptor: + L-ascorbate: C6H7O6 + 2 H+: H => a reduced electron acceptor: + monodehydroascorbate: C6H6O6  (CCO-CYTOSOL)

desferrioxamine B biosynthesis
1. RXN-10999
   N-hydroxycadaverine: C5H15N2O + acetyl-CoA: C23H34N7O17P3S => H+: H + N-hydroxy-N-acetylcadaverine: C7H16N2O2 + coenzyme A: C21H32N7O16P3S  (CCO-CYTOSOL)
2. RXN-11001
   2 N-hydroxy-N-succinylcadaverine: C9H18N2O4 + N-hydroxy-N-acetylcadaverine: C7H16N2O2 + ATP: C10H12N5O13P3 => H+: H + desferrioxamine B: C25H48N6O8 + AMP: C10H12N5O7P + diphosphate: HO7P2 + H2O: H2O  (CCO-CYTOSOL)

pentaketide chromone biosynthesis
1. RXN-11
   5 H+: H + 5 malonyl-CoA: C24H33N7O19P3S => 5,7-dihydroxy-2-methylchromone: C10H8O4 + 5 coenzyme A: C21H32N7O16P3S + 5 CO2: CO2 + H2O: H2O  (CCO-CYTOSOL)

bisucaberin biosynthesis
1. RXN-11014
   2 N-hydroxy-N-succinylcadaverine: C9H18N2O4 + ATP: C10H12N5O13P3 => 2 H+: H + pre-bisucaberin: C18H33N4O7 + AMP: C10H12N5O7P + diphosphate: HO7P2  (CCO-CYTOSOL)
2. RXN-11013
   pre-bisucaberin: C18H33N4O7 + ATP: C10H12N5O13P3 => bisucaberin: C18H32N4O6 + AMP: C10H12N5O7P + diphosphate: HO7P2  (CCO-CYTOSOL)

melatonin degradation III
1. N1-acetyl-N2-formyl-5-methoxykynuramine synthase (RXN-11071)
   melatonin: C13H16N2O2 + hydrogen peroxide: H2O2 => N1-acetyl-N2-formyl-5-methoxykynuramine: C13H16N2O4 + 2 H+: H  (CCO-CYTOSOL)
2. N1-acetyl-N2-formyl-5-methoxykynuramine formamidase (RXN-11073)
   N1-acetyl-N2-formyl-5-methoxykynuramine: C13H16N2O4 + H2O: H2O => N-acetyl-5-methoxykynurenamine: C12H16N2O3 + formate: CHO2 + H+: H  (CCO-CYTOSOL)

carrageenan biosynthesis
1. RXN-11100
   mu-carrageenan: + oxygen: O2 => kappa-carrageenose: + 2 sulfate: O4S + 2 H+: H  (CCO-CYTOSOL)
2. galactose-6-sulfurylase (RXN-11096)
   nu-carrageenan: => iota-carrageenose: + 2 sulfate: O4S  (CCO-CYTOSOL)

yersiniabactin biosynthesis
1. RXN-11113
   H+: H + salicylate: C7H5O3 + ATP: C10H12N5O13P3 => salicylate-adenylate: C17H17N5O9P + diphosphate: HO7P2  (CCO-CYTOSOL)
2. yersiniabactin synthase (RXN-11105)
   salicylate-adenylate: C17H17N5O9P + 3 L-cysteine: C3H7NO2S + malonyl-CoA: C24H33N7O19P3S + 3 S-adenosyl-L-methionine: C15H23N6O5S + NADPH: C21H26N7O17P3 + 8 H+: H => yersiniabactin: C22H29N3O3S3 + coenzyme A: C21H32N7O16P3S + 3 S-adenosyl-L-homocysteine: C14H20N6O5S + NADP+: C21H25N7O17P3 + 8 H2O: H2O + AMP: C10H12N5O7P  (CCO-CYTOSOL)

ferrichrome biosynthesis
1. N-hydroxyornithine acetyltransferase (RXN-11130)
   N5-hydroxy-L-ornithine: C5H12N2O3 + acetyl-CoA: C23H34N7O17P3S <=> N5-acetyl-N5-hydroxy-L-ornithine: C7H14N2O4 + coenzyme A: C21H32N7O16P3S  (CCO-CYTOSOL)

ginsenoside degradation I
1. RXN-11132
   ginsenoside Rb1: C54H92O23 + H2O: H2O => ginsenoside Rd: C48H82O18 + beta-D-glucose: C6H12O6  (CCO-CYTOSOL)
2. RXN-11133
   ginsenoside Rd: C48H82O18 + H2O: H2O => ginsenoside F2: C42H72O13 + beta-D-glucose: C6H12O6  (CCO-CYTOSOL)

beta-dihydromenaquinone-9 biosynthesis
1. RXN-11158
   menaquinol-9: C56H82O2 + an oxidized electron acceptor: <=> menaquinone-9: C56H80O2 + a reduced electron acceptor:  (CCO-CYTOSOL)

ammonia oxidation II (anaerobic)
1. hydrazine hydrolase (RXN-11175)
   nitric oxide: NO + ammonium: H4N + a reduced electron acceptor: => hydrazine: H4N2 + H2O: H2O + an oxidized electron acceptor:  (CCO-CYTOSOL)
2. NITRITE-REDUCTASE-CYTOCHROME-RXN
   nitric oxide: NO + H2O: H2O + an oxidized cytochrome c: <=> nitrite: NO2 + a reduced cytochrome c: + 2 H+: H  (CCO-CYTOSOL)

free phenylpropanoid acid biosynthesis
1. rxn02554 (RXN-1121)
   H+: H + ferulate: C10H9O4 + NADPH: C21H26N7O17P3 + oxygen: O2 => 5-hydroxyferulate: C10H9O5 + H2O: H2O + NADP+: C21H25N7O17P3  (CCO-CYTOSOL)
2. S-Adenosyl-L-methionine:3,4-dihydroxy-trans-cinnamate (RXN-3422)
   5-hydroxyferulate: C10H9O5 + S-adenosyl-L-methionine: C15H23N6O5S => H+: H + sinapate: C11H11O5 + S-adenosyl-L-homocysteine: C14H20N6O5S  (CCO-CYTOSOL)

benzoate biosynthesis II (CoA-independent, non-beta-oxidative)
1. RXN-11269
   trans-cinnamate: C9H7O2 + H2O: H2O => 3-hydroxy-3-phenylpropionate: C9H9O3  (CCO-CYTOSOL)
2. RXN-11270
   3-hydroxy-3-phenylpropionate: C9H9O3 => benzaldehyde: C7H6O + acetate: C2H3O2  (CCO-CYTOSOL)

benzoate biosynthesis III (CoA-dependent, non-beta-oxidative)
1. RXN-11278
   3-hydroxy-3-phenylpropionyl-CoA: C30H40N7O18P3S => benzaldehyde: C7H6O + acetyl-CoA: C23H34N7O17P3S  (CCO-CYTOSOL)

hordatine biosynthesis
1. 4-Coumaroyl-CoA:agmatine N4-coumaroyltransferase (AGMATINE-N4-COUMAROYLTRANSFERASE-RXN)
   4-coumaroyl-CoA: C30H38N7O18P3S + agmatine: C5H16N4 => H+: H + coenzyme A: C21H32N7O16P3S + 4-coumaroylagmatine: C14H21N4O2  (CCO-CYTOSOL)
2. RXN-11292
   2 4-coumaroylagmatine: C14H21N4O2 + hydrogen peroxide: H2O2 => hordatine A: C28H40N8O4 + 2 H2O: H2O  (CCO-CYTOSOL)

polyvinyl alcohol degradation
1. PVA dehydrogenase (RXN-11316)
   polyvinyl alcohol: + an oxidized cytochrome c: => oxidized polyvinyl alcohol: + a reduced cytochrome c: + H+: H  (CCO-CYTOSOL)
2. rxn06997 (RXN-11317)
   oxidized polyvinyl alcohol: + H2O: H2O => oxidized polyvinyl alcohol: + acetate: C2H3O2  (CCO-CYTOSOL)